Reactions with no subsystem in Zea mays (part 19 of 24)
Subsystem of corn_fba (LucianaMartins26/DielModels), a genome-scale metabolic model of Zea mays. It holds 2791 reactions and 3047 genes.

2256. 5-epi-aristolochene 3-hydroxylase (RXN-4802) (RXN_4802_Day)
   NADPH Day + oxygen (OXYGEN-MOLECULE) Day + H+ (PROTON) Day + (+)-5-epi-aristolochene (CPD-4664) Day ⇌ H2O (WATER) Day + 1-deoxy-capsidiol (CPD-4662) Day + NADP+ (NADP) Day  (cytoplasm Day)
   Genes: LOC103647920 [GRMZM2G306998] or LOC100382554 [GRMZM2G172491] or LOC100384864 [GRMZM2G349187] or LOC100192848 [GRMZM2G397402] or LOC103632615 [GRMZM2G027041] or LOC100382160 [GRMZM2G012865] or AC218998.2_FG001 or LOC103638736 [GRMZM2G110388] or LOC103643840 [GRMZM2G079619] or LOC103639066 [GRMZM2G163774] or LOC100280034 [GRMZM2G168382] or LOC103626064 [GRMZM2G074871] or LOC103652787 [GRMZM2G122498] or LOC103629711 [GRMZM2G123446] or LOC103628355 [GRMZM2G148052] or LOC100384432 [GRMZM2G130755] or LOC100383167 [GRMZM2G401463] or LOC100273010 [GRMZM2G351259] or LOC103652695 [GRMZM2G131508] or LOC103653077 [GRMZM5G847159] or LOC103655426 [GRMZM2G057749] or LOC100280087 [GRMZM2G015542] or LOC100382177 [GRMZM2G120621] or LOC103647611 [GRMZM2G172826] or LOC100382246 [GRMZM2G106650] or LOC103643661 [GRMZM2G171118]

2257. EC 1.14.13.- (RXN-4801) (RXN_4801_Day)
   NADPH Day + oxygen (OXYGEN-MOLECULE) Day + H+ (PROTON) Day + (+)-5-epi-aristolochene (CPD-4664) Day ⇌ H2O (WATER) Day + 3-deoxy-capsidiol (CPD-4663) Day + NADP+ (NADP) Day  (cytoplasm Day)
   Genes: LOC103647920 [GRMZM2G306998] or LOC100382554 [GRMZM2G172491] or LOC100384864 [GRMZM2G349187] or LOC100192848 [GRMZM2G397402] or LOC103632615 [GRMZM2G027041] or LOC100382160 [GRMZM2G012865] or AC218998.2_FG001 or LOC103638736 [GRMZM2G110388] or LOC103643840 [GRMZM2G079619] or LOC103639066 [GRMZM2G163774] or LOC100280034 [GRMZM2G168382] or LOC103626064 [GRMZM2G074871] or LOC103652787 [GRMZM2G122498] or LOC103629711 [GRMZM2G123446] or LOC103628355 [GRMZM2G148052] or LOC100384432 [GRMZM2G130755] or LOC100383167 [GRMZM2G401463] or LOC100273010 [GRMZM2G351259] or LOC103652695 [GRMZM2G131508] or LOC103653077 [GRMZM5G847159] or LOC103655426 [GRMZM2G057749] or LOC100280087 [GRMZM2G015542] or LOC100382177 [GRMZM2G120621] or LOC103647611 [GRMZM2G172826] or LOC100382246 [GRMZM2G106650] or LOC103643661 [GRMZM2G171118]

2258. EC 1.1.1.222 (1.1.1.222-RXN-P-HYDROXY-PHENYLPYRUVATE/NADPH/PROTON//CPD-2222/NADP.53.) (_1_1_1_222_RXN_P_HYDROXY_PHENYLPYRUVATE_NADPH_PROTON__CPD_2222_NADP_53__Day)
   NADPH Day + 4-hydroxyphenylpyruvate (P-HYDROXY-PHENYLPYRUVATE) Day + H+ (PROTON) Day ⇌ (R+)-3-(4-hydroxyphenyl)lactate (CPD-2222) Day + NADP+ (NADP) Day  (cytoplasm Day)

2259. EC 1.1.1.- (RXN-7622) (RXN_7622_Day)
   4-hydroxyphenylpyruvate (P-HYDROXY-PHENYLPYRUVATE) Day + NADH-P-OR-NOP Day + H+ (PROTON) Day ⇌ NAD-P-OR-NOP Day + (R+)-3-(4-hydroxyphenyl)lactate (CPD-2222) Day  (cytoplasm Day)
   Genes: LOC100191765 [GRMZM2G040090] or LOC100280398 [GRMZM2G166899] or GRMZM2G032348

2260. EC 1.1.1.237 (HYDROXYPHENYLPYRUVATE-REDUCTASE-RXN-CPD-2222/NAD//P-HYDROXY-PHENYLPYRUVATE/NADH/PROTON.51.) (HYDROXYPHENYLPYRUVATE_REDUCTASE_RXN_CPD_2222_NAD__P_HYDROXY_PHENYLPYRUVATE_NADH_PROTON_51__Day)
   NADH Day + H+ (PROTON) Day + 4-hydroxyphenylpyruvate (P-HYDROXY-PHENYLPYRUVATE) Day ⇌ (R+)-3-(4-hydroxyphenyl)lactate (CPD-2222) Day + NAD+ (NAD) Day  (cytoplasm Day)
   Genes: LOC103646852 [GRMZM2G072388] or LOC100191765 [GRMZM2G040090] or LOC100280398 [GRMZM2G166899] or LOC100281069 [GRMZM2G159587] or GRMZM2G032348 or LOC103641421 [GRMZM2G174773] or LOC100280775 [GRMZM2G136072] or LOC103641421 [GRMZM5G863097]

2261. EC 1.1.1.222 (1.1.1.222-RXN-P-HYDROXY-PHENYLPYRUVATE/NADH/PROTON//CPD-2222/NAD.51.) (_1_1_1_222_RXN_P_HYDROXY_PHENYLPYRUVATE_NADH_PROTON__CPD_2222_NAD_51__Day)
   NADH Day + H+ (PROTON) Day + 4-hydroxyphenylpyruvate (P-HYDROXY-PHENYLPYRUVATE) Day ⇌ (R+)-3-(4-hydroxyphenyl)lactate (CPD-2222) Day + NAD+ (NAD) Day  (cytoplasm Day)

2262. EC 1.1.1.38 (MALIC-NAD-RXN) (MALIC_NAD_RXN_Day)
   (S)-malate (MAL) Day + NAD+ (NAD) Day ⇌ NADH Day + PYRUVATE Day + CO2 (CARBON-DIOXIDE) Day  (cytoplasm Day)

2263. EC 1.2.1.3 (ALDHDEHYDROG-RXN-RETINAL/NAD/WATER//RETINOATE/NADH/PROTON.41.) (ALDHDEHYDROG_RXN_RETINAL_NAD_WATER__RETINOATE_NADH_PROTON_41__Day)
   H2O (WATER) Day + all-trans-retinal (RETINAL) Day + NAD+ (NAD) Day ⇌ all-trans-retinoate (RETINOATE) Day + NADH Day + 2 H+ (PROTON) Day  (cytoplasm Day)
   Genes: LOC100125658 [GRMZM2G135341] or AC215201.3_FG005 or LOC542707 [GRMZM2G416120] or LOC542185 [GRMZM2G083716] or LOC542736 [GRMZM2G458208] or LOC100281701 [GRMZM2G434173] or LOC100281700 [GRMZM2G060800] or LOC100284774 [GRMZM2G155502] or LOC541913 [GRMZM2G071021] or LOC103629384 [GRMZM2G095252] or GRMZM2G321767 or LOC100382449 [GRMZM2G118800] or LOC103629801 [GRMZM2G122172] or LOC100282748 [GRMZM2G130440] or LOC100285809 [GRMZM2G103546] or LOC542736 [GRMZM2G111477] or LOC100280692 [GRMZM2G169458] or LOC541914 [GRMZM2G097706] or LOC100280498 [GRMZM2G015989] or LOC732806 [GRMZM2G058675] or LOC103633537 [GRMZM2G042253] or LOC100272259 [GRMZM2G074790] or GRMZM2G125268

2264. EC 1.17.1.2 (RXN0-884-CPD-4211/NAD/WATER//HYDROXY-METHYL-BUTENYL-DIP/NADH/PROTON.59.) (RXN0_884_CPD_4211_NAD_WATER__HYDROXY_METHYL_BUTENYL_DIP_NADH_PROTON_59__Day)
   1-hydroxy-2-methyl-2-(E)-butenyl 4-diphosphate (HYDROXY-METHYL-BUTENYL-DIP) Day + NADH Day + H+ (PROTON) Day ⇌ H2O (WATER) Day + NAD+ (NAD) Day + dimethylallyl diphosphate (CPD-4211) Day  (cytoplasm Day)
   Genes: lw1 [GRMZM2G027059]

2265. EC 5.3.3.2 (IPPISOM-RXN) (IPPISOM_RXN_Day)
   isopentenyl diphosphate (DELTA3-ISOPENTENYL-PP) Day ⇌ dimethylallyl diphosphate (CPD-4211) Day  (cytoplasm Day)
   Genes: LOC103630362 [GRMZM2G133082] or LOC541901 [GRMZM2G108285] or LOC100502421 [GRMZM2G145029]

2266. EC 2.5.1.- (RXN-4303) (RXN_4303_Day)
   H+ (PROTON) Day + ATP Day + dimethylallyl diphosphate (CPD-4211) Day ⇌ diphosphate (PPI) Day + N6-(delta2-isopentenyl)-adenosine 5'-triphosphate (CPD-4201) Day  (cytoplasm Day)

2267. RXN-4304 (RXN_4304_Day)
   H2O (WATER) Day + NADPH Day + N6-(delta2-isopentenyl)-adenosine 5'-triphosphate (CPD-4201) Day ⇌ NADP+ (NADP) Day + 3 H+ (PROTON) Day + trans-zeatin riboside triphosphate (CPD-4202) Day  (cytoplasm Day)
   Genes: LOC100280269 [GRMZM2G076936] or LOC100501848 [GRMZM2G022904]

2268. EC 1.14.13.72 (RXN-13712-44-DIMETHYL-824-CHOLESTADIENOL/NADPH/OXYGEN-MOLECULE/PROTON//CPD-4577/NADP/WATER.81.) (RXN_13712_44_DIMETHYL_824_CHOLESTADIENOL_NADPH_OXYGEN_MOLECULE_PROTON__CPD_4577_NADP_WATER_81__Day)
   3 NADPH Day + 3 oxygen (OXYGEN-MOLECULE) Day + 2 H+ (PROTON) Day + 4,4-dimethylzymosterol (44-DIMETHYL-824-CHOLESTADIENOL) Day ⇌ 4 H2O (WATER) Day + 3 NADP+ (NADP) Day + 4alpha-carboxy-4beta-methyl-5alpha-cholesta-8,24-dien-3beta-ol (CPD-4577) Day  (cytoplasm Day)
   Genes: LOC100281761 [GRMZM2G176301] or LOC100282314 [GRMZM2G127067] or LOC100217119 [GRMZM2G062531] or LOC542766 [GRMZM2G000531] or LOC100285879 [GRMZM2G066321]

2269. EC 1.14.13.72 (RXN-13712-44-DIMETHYL-824-CHOLESTADIENOL/NADH/OXYGEN-MOLECULE/PROTON//CPD-4577/NAD/WATER.79.) (RXN_13712_44_DIMETHYL_824_CHOLESTADIENOL_NADH_OXYGEN_MOLECULE_PROTON__CPD_4577_NAD_WATER_79__Day)
   3 oxygen (OXYGEN-MOLECULE) Day + 3 NADH Day + 2 H+ (PROTON) Day + 4,4-dimethylzymosterol (44-DIMETHYL-824-CHOLESTADIENOL) Day ⇌ 4 H2O (WATER) Day + 4alpha-carboxy-4beta-methyl-5alpha-cholesta-8,24-dien-3beta-ol (CPD-4577) Day + 3 NAD+ (NAD) Day  (cytoplasm Day)
   Genes: LOC100281761 [GRMZM2G176301] or LOC100282314 [GRMZM2G127067] or LOC100217119 [GRMZM2G062531] or LOC542766 [GRMZM2G000531] or LOC100285879 [GRMZM2G066321]

2270. EC 1.14.13.72 (RXN-13712) (RXN_13712_Day)
   3 oxygen (OXYGEN-MOLECULE) Day + 2 H+ (PROTON) Day + 4,4-dimethylzymosterol (44-DIMETHYL-824-CHOLESTADIENOL) Day + 3 NADH-P-OR-NOP Day ⇌ 4 H2O (WATER) Day + 3 NAD-P-OR-NOP Day + 4alpha-carboxy-4beta-methyl-5alpha-cholesta-8,24-dien-3beta-ol (CPD-4577) Day  (cytoplasm Day)
   Genes: LOC100281761 [GRMZM2G176301] or LOC100282314 [GRMZM2G127067] or LOC100217119 [GRMZM2G062531] or LOC542766 [GRMZM2G000531] or LOC100285879 [GRMZM2G066321]

2271. EC 1.1.1.170 (RXN66-313-CPD-4577/NADP//CPD-4578/NADPH/CARBON-DIOXIDE.45.) (RXN66_313_CPD_4577_NADP__CPD_4578_NADPH_CARBON_DIOXIDE_45__Day)
   NADP+ (NADP) Day + 4alpha-carboxy-4beta-methyl-5alpha-cholesta-8,24-dien-3beta-ol (CPD-4577) Day ⇌ NADPH Day + 3-keto-4-methylzymosterol (CPD-4578) Day + CO2 (CARBON-DIOXIDE) Day  (cytoplasm Day)
   Genes: LOC100383338 [GRMZM2G007252] or LOC100193755 [GRMZM2G180922] or LOC103647586 [GRMZM2G150541] or GRMZM2G009435 or LOC100283692 [GRMZM2G149224]

2272. EC 1.1.1.100 (RXN-9518) (RXN_9518_Day)
   NADPH Day + |3-oxo-hexanoyl-ACPs| Day + H+ (PROTON) Day ⇌ NADP+ (NADP) Day + |R-3-hydroxyhexanoyl-ACPs| Day  (cytoplasm Day)
   Genes: LOC100286139 [GRMZM2G115442] or LOC100273168 [GRMZM2G099696] or LOC100274506 [GRMZM2G043602] or LOC100272498 [GRMZM2G339994] or LOC100277072 [GRMZM2G128146] or LOC100272980 [GRMZM5G853065] or LOC100272980 [GRMZM2G141256] or LOC103646607 [GRMZM2G351023]

2273. EC 1.3.1.10 (ENOYL-ACP-REDUCT-NADPH-RXN-Hexanoyl-ACPs/NADP//NADPH/Hex-2-enoyl-ACPs/PROTON.50.) (ENOYL_ACP_REDUCT_NADPH_RXN_Hexanoyl_ACPs_NADP__NADPH_Hex_2_enoyl_ACPs_PROTON_50__Day)
   NADPH Day + H+ (PROTON) Day + |Hex-2-enoyl-ACPs| Day ⇌ |Hexanoyl-ACPs| Day + NADP+ (NADP) Day  (cytoplasm Day)

2274. EC 1.3.1.9 (RXN-9658) (RXN_9658_Day)
   NADH Day + H+ (PROTON) Day + |Hex-2-enoyl-ACPs| Day ⇌ |Hexanoyl-ACPs| Day + NAD+ (NAD) Day  (cytoplasm Day)
   Genes: LOC100193519 [GRMZM2G070422] or LOC100192829 [GRMZM2G079256] or LOC100191301 [GRMZM2G048616] or GRMZM2G125052

2275. EC 1.1.1.39 (1.1.1.39-RXN) (EC_1_1_1_39_Day)
   (S)-malate (MAL) Day + NAD+ (NAD) Day ⇌ NADH Day + PYRUVATE Day + CO2 (CARBON-DIOXIDE) Day  (cytoplasm Day)
   Genes: LOC100191942 [GRMZM2G406672] or LOC100501486 [GRMZM2G085747]

2276. EC 1.2.1.3 (ALDHDEHYDROG-RXN-CPD-8693/NAD/WATER//5Z8Z11Z14Z17Z-EICOSAPENTAENOATE/NADH/PROTON.64.) (ALDHDEHYDROG_RXN_CPD_8693_NAD_WATER__5Z8Z11Z14Z17Z_EICOSAPENTAENOATE_NADH_PROTON_64__Day)
   H2O (WATER) Day + abieta-7,13-diene-18-al (CPD-8693) Day + NAD+ (NAD) Day ⇌ (5Z,8Z,11Z,14Z,17Z)-eicosapentaenoate (5Z8Z11Z14Z17Z-EICOSAPENTAENOATE) Day + NADH Day + 2 H+ (PROTON) Day  (cytoplasm Day)
   Genes: LOC100125658 [GRMZM2G135341] or AC215201.3_FG005 or LOC542707 [GRMZM2G416120] or LOC542185 [GRMZM2G083716] or LOC542736 [GRMZM2G458208] or LOC100281701 [GRMZM2G434173] or LOC100281700 [GRMZM2G060800] or LOC100284774 [GRMZM2G155502] or LOC541913 [GRMZM2G071021] or LOC103629384 [GRMZM2G095252] or GRMZM2G321767 or LOC100382449 [GRMZM2G118800] or LOC103629801 [GRMZM2G122172] or LOC100282748 [GRMZM2G130440] or LOC100285809 [GRMZM2G103546] or LOC542736 [GRMZM2G111477] or LOC100280692 [GRMZM2G169458] or LOC541914 [GRMZM2G097706] or LOC100280498 [GRMZM2G015989] or LOC732806 [GRMZM2G058675] or LOC103633537 [GRMZM2G042253] or LOC100272259 [GRMZM2G074790] or GRMZM2G125268

2277. EC 1.2.1.3 (ALDHDEHYDROG-RXN-CPD-7620/NAD/WATER//CPD-7619/NADH/PROTON.41.) (ALDHDEHYDROG_RXN_CPD_7620_NAD_WATER__CPD_7619_NADH_PROTON_41__Day)
   H2O (WATER) Day + NAD+ (NAD) Day + heptanal (CPD-7620) Day ⇌ NADH Day + 2 H+ (PROTON) Day + heptanoate (CPD-7619) Day  (cytoplasm Day)
   Genes: LOC100125658 [GRMZM2G135341] or AC215201.3_FG005 or LOC542707 [GRMZM2G416120] or LOC542185 [GRMZM2G083716] or LOC542736 [GRMZM2G458208] or LOC100281701 [GRMZM2G434173] or LOC100281700 [GRMZM2G060800] or LOC100284774 [GRMZM2G155502] or LOC541913 [GRMZM2G071021] or LOC103629384 [GRMZM2G095252] or GRMZM2G321767 or LOC100382449 [GRMZM2G118800] or LOC103629801 [GRMZM2G122172] or LOC100282748 [GRMZM2G130440] or LOC100285809 [GRMZM2G103546] or LOC542736 [GRMZM2G111477] or LOC100280692 [GRMZM2G169458] or LOC541914 [GRMZM2G097706] or LOC100280498 [GRMZM2G015989] or LOC732806 [GRMZM2G058675] or LOC103633537 [GRMZM2G042253] or LOC100272259 [GRMZM2G074790] or GRMZM2G125268

2278. EC 1.14.13.72 (RXN-13710-CPD-4184/NADH/OXYGEN-MOLECULE/PROTON//CPD-8619/NAD/WATER.57.) (RXN_13710_CPD_4184_NADH_OXYGEN_MOLECULE_PROTON__CPD_8619_NAD_WATER_57__Day)
   3 NADH Day + 4alpha-methyl-cholesta-8-enol (CPD-4184) Day + 3 oxygen (OXYGEN-MOLECULE) Day + 2 H+ (PROTON) Day ⇌ 4 H2O (WATER) Day + 3 NAD+ (NAD) Day + 4alpha-carboxy-5alpha-cholesta-8-en-3beta-ol (CPD-8619) Day  (cytoplasm Day)
   Genes: LOC100281761 [GRMZM2G176301] or LOC100282314 [GRMZM2G127067] or LOC100217119 [GRMZM2G062531] or LOC542766 [GRMZM2G000531] or LOC100285879 [GRMZM2G066321]

2279. EC 1.14.13.72 (RXN-13710) (RXN_13710_Day)
   4alpha-methyl-cholesta-8-enol (CPD-4184) Day + 3 oxygen (OXYGEN-MOLECULE) Day + 2 H+ (PROTON) Day + 3 NADH-P-OR-NOP Day ⇌ 4 H2O (WATER) Day + 3 NAD-P-OR-NOP Day + 4alpha-carboxy-5alpha-cholesta-8-en-3beta-ol (CPD-8619) Day  (cytoplasm Day)
   Genes: LOC100281761 [GRMZM2G176301] or LOC100282314 [GRMZM2G127067] or LOC100217119 [GRMZM2G062531] or LOC542766 [GRMZM2G000531] or LOC100285879 [GRMZM2G066321]

2280. EC 1.14.-.- (RXN-11387) (RXN_11387_Day)
   gibberellin A12 (CPD1F-95) Day + oxygen (OXYGEN-MOLECULE) Day + H+ (PROTON) Day + NADH-P-OR-NOP Day ⇌ H2O (WATER) Day + NAD-P-OR-NOP Day + 16alpha, 17-epoxy gibberellin A12 (CPD-12353) Day  (cytoplasm Day)
   Genes: LOC100274525 [GRMZM2G031125] or GRMZM5G836610 or LOC103630512 [GRMZM2G167673] or LOC103654095 [GRMZM2G024331] or CYP714B3 [GRMZM2G106408]

2281. EC 1.14.-.- (RXN-11387-CPD1F-95/NADH/OXYGEN-MOLECULE/PROTON//CPD-12353/NAD/WATER.58.) (RXN_11387_CPD1F_95_NADH_OXYGEN_MOLECULE_PROTON__CPD_12353_NAD_WATER_58__Day)
   NADH Day + gibberellin A12 (CPD1F-95) Day + oxygen (OXYGEN-MOLECULE) Day + H+ (PROTON) Day ⇌ H2O (WATER) Day + NAD+ (NAD) Day + 16alpha, 17-epoxy gibberellin A12 (CPD-12353) Day  (cytoplasm Day)
   Genes: LOC100274525 [GRMZM2G031125] or GRMZM5G836610 or LOC103630512 [GRMZM2G167673] or LOC103654095 [GRMZM2G024331] or CYP714B3 [GRMZM2G106408]

2282. EC 1.14.-.- (RXN-11387-CPD1F-95/NADPH/OXYGEN-MOLECULE/PROTON//CPD-12353/NADP/WATER.60.) (RXN_11387_CPD1F_95_NADPH_OXYGEN_MOLECULE_PROTON__CPD_12353_NADP_WATER_60__Day)
   NADPH Day + gibberellin A12 (CPD1F-95) Day + oxygen (OXYGEN-MOLECULE) Day + H+ (PROTON) Day ⇌ H2O (WATER) Day + NADP+ (NADP) Day + 16alpha, 17-epoxy gibberellin A12 (CPD-12353) Day  (cytoplasm Day)
   Genes: LOC100274525 [GRMZM2G031125] or GRMZM5G836610 or LOC103630512 [GRMZM2G167673] or LOC103654095 [GRMZM2G024331] or CYP714B3 [GRMZM2G106408]

2283. EC 1.3.1.10 (ENOYL-ACP-REDUCT-NADPH-RXN-Stearoyl-ACPs/NADP//NADPH/Octadec-2-enoyl-ACPs/PROTON.54.) (ENOYL_ACP_REDUCT_NADPH_RXN_Stearoyl_ACPs_NADP__NADPH_Octadec_2_enoyl_ACPs_PROTON_54__Day)
   NADPH Day + |Octadec-2-enoyl-ACPs| Day + H+ (PROTON) Day ⇌ |Stearoyl-ACPs| Day + NADP+ (NADP) Day  (cytoplasm Day)

2284. EC 1.2.1.11 (ASPARTATE-SEMIALDEHYDE-DEHYDROGENASE-RXN) (ASPARTATE_SEMIALDEHYDE_DEHYDROGENASE_RXN_Day)
   L-aspartyl-4-phosphate (L-BETA-ASPARTYL-P) Day + NADPH Day + H+ (PROTON) Day ⇌ phosphate (|Pi|) Day + NADP+ (NADP) Day + L-ASPARTATE-SEMIALDEHYDE Day  (cytoplasm Day)
   Genes: LOC100191334 [GRMZM2G076885]

2285. EC 4.3.3.- (DIHYDRODIPICSYN-RXN) (DIHYDRODIPICSYN_RXN_Day)
   L-ASPARTATE-SEMIALDEHYDE Day + PYRUVATE Day ⇌ H2O (WATER) Day + (4S)-4-hydroxy-2,3,4,5-tetrahydro-(2S)-dipicolinate (CPD-14443) Day + H+ (PROTON) Day  (cytoplasm Day)

2286. EC 4.2.1.- (RXN-13462) (RXN_13462_Day)
   (4S)-4-hydroxy-2,3,4,5-tetrahydro-(2S)-dipicolinate (CPD-14443) Day ⇌ H2O (WATER) Day + (S)-2,3-dihydrodipicolinate (2-3-DIHYDRODIPICOLINATE) Day  (cytoplasm Day)

2287. EC 2.7.1.71 (SHIKIMATE-KINASE-RXN) (SHIKIMATE_KINASE_RXN_Day)
   SHIKIMATE Day + ATP Day ⇌ shikimate-3-phosphate (SHIKIMATE-5P) Day + H+ (PROTON) Day + ADP Day  (cytoplasm Day)
   Genes: LOC100283991 [GRMZM2G119249] or LOC100283304 [GRMZM2G161566] or LOC100286040 [GRMZM2G070218] or LOC100191326 [GRMZM2G004590]

2288. EC 1.2.4.1 (RXN0-1134) (RXN0_1134_Day)
   |Pyruvate-dehydrogenase-lipoate| Day + PYRUVATE Day + H+ (PROTON) Day ⇌ |Pyruvate-dehydrogenase-acetylDHlipoyl| Day + CO2 (CARBON-DIOXIDE) Day  (cytoplasm Day)
   Genes: LOC100282233 [GRMZM2G127546] or GRMZM2G147834 or LOC100284103 [GRMZM2G088565] or LOC100272834 [GRMZM2G033894] or LOC542607 [GRMZM2G128121]

2289. EC 2.5.1.43 (2.5.1.43-RXN) (EC_2_5_1_43_Day)
   3 S-adenosyl-L-methionine (S-ADENOSYLMETHIONINE) Day ⇌ nicotianamine (CPD-463) Day + 3 H+ (PROTON) Day + 3 S-methyl-5'-thioadenosine (5-METHYLTHIOADENOSINE) Day  (cytoplasm Day)
   Genes: GRMZM2G704488 or LOC100284978 [GRMZM2G050108] or LOC542480 [GRMZM2G385200] or LOC100285295 [GRMZM2G439195] or LOC541637 [GRMZM2G030036] or LOC103634563 [GRMZM2G124785] or GRMZM2G312481 or LOC103639224 [GRMZM2G034956] or AC233955.1_FG003 or LOC103643789 [GRMZM2G478568]

2290. EC 2.2.1.6 (ACETOLACTSYN-RXN) (ACETOLACTSYN_RXN_Day)
   2 PYRUVATE Day + H+ (PROTON) Day ⇌ CO2 (CARBON-DIOXIDE) Day + (S)-2-acetolactate (2-ACETO-LACTATE) Day  (cytoplasm Day)
   Genes: LOC100285396 [GRMZM2G143008] or LOC100274341 [GRMZM2G143357] or LOC100279727 [GRMZM2G077215] or LOC100284799 [GRMZM2G407044] or LOC100381801 [GRMZM2G007647]

2291. EC 2.7.1.35 (PYRIDOXKIN-RXN) (PYRIDOXKIN_RXN_Day)
   PYRIDOXAL Day + ATP Day ⇌ pyridoxal 5'-phosphate (PYRIDOXAL_PHOSPHATE) Day + H+ (PROTON) Day + ADP Day  (cytoplasm Day)
   Genes: LOC100283562 [GRMZM2G069758]

2292. EC 2.4.1.- (RXN-8140) (RXN_8140_Day)
   pelargonidin 3-O-beta-D-caffeoylglucoside (CPD-7383) Day + UDP-GLUCOSE Day ⇌ UDP Day + bisdemalonylsalvianin (CPD-7140) Day + H+ (PROTON) Day  (cytoplasm Day)

2293. EC 2.7.1.32 (CHOLINE-KINASE-RXN) (CHOLINE_KINASE_RXN_Day)
   CHOLINE Day + ATP Day ⇌ H+ (PROTON) Day + ADP Day + phosphocholine (PHOSPHORYL-CHOLINE) Day  (cytoplasm Day)
   Genes: LOC100192922 [GRMZM2G087146] or LOC100286064 [GRMZM2G425249]

2294. EC 1.14.99.- (RXN-8326) (RXN_8326_Day)
   1-18:1-2-18:2-phosphatidylcholine (CPD-8091) Day ⇌ 2 H+ (PROTON) Day + 1-18:1-2-18:3-phosphatidylcholine (CPD-8092) Day  (cytoplasm Day)

2295. EC 1.14.99.- (RXN-8320) (RXN_8320_Day)
   1-18:1-2-18:1-sn-glycerol-3-phosphocholine (CPD-2181) Day ⇌ 1-18:2-2-18:1-phosphatidylcholine (CPD-8088) Day + 2 H+ (PROTON) Day  (cytoplasm Day)

2296. EC 1.14.99.- (RXN-8328) (RXN_8328_Day)
   1-18:2-2-18:1-phosphatidylcholine (CPD-8088) Day ⇌ 2 H+ (PROTON) Day + 1-18:2-2-18:2-sn-glycerol-3-phosphocholine (CPD-2182) Day  (cytoplasm Day)

2297. EC 1.14.99.- (RXN-8322) (RXN_8322_Day)
   1-18:1-2-18:2-phosphatidylcholine (CPD-8091) Day ⇌ 2 H+ (PROTON) Day + 1-18:2-2-18:2-sn-glycerol-3-phosphocholine (CPD-2182) Day  (cytoplasm Day)

2298. EC 1.14.99.- (RXN-8323) (RXN_8323_Day)
   1-18:2-2-18:2-sn-glycerol-3-phosphocholine (CPD-2182) Day ⇌ 1-18:3-2-18:2-phosphatidylcholine (CPD-8090) Day + 2 H+ (PROTON) Day  (cytoplasm Day)

2299. EC 1.14.99.- (RXN-8331) (RXN_8331_Day)
   1-18:3-2-18:2-phosphatidylcholine (CPD-8090) Day ⇌ 1-18:3-2-18:3-phosphatidylcholine (1-183-2-183-SN-GLYCEROL-PHOSPHOCHOLINE) Day + 2 H+ (PROTON) Day  (cytoplasm Day)

2300. EC 4.1.1.35 (UDP-GLUCURONATE-DECARBOXYLASE-RXN) (UDP_GLUCURONATE_DECARBOXYLASE_RXN_Day)
   UDP-D-glucuronate (UDP-GLUCURONATE) Day + H+ (PROTON) Day ⇌ CO2 (CARBON-DIOXIDE) Day + UDP-alpha-D-xylose (UDP-D-XYLOSE) Day  (cytoplasm Day)
   Genes: LOC103645214 [GRMZM2G157772] or LOC100191862 [GRMZM2G044027] or LOC109942298 [GRMZM2G300412] or LOC100273781 [GRMZM2G347717] or LOC100279339 [GRMZM2G381473] or LOC103630226 [GRMZM2G007195] or LOC103634175 [GRMZM2G382038] or LOC100272553 [GRMZM2G007404] or LOC542159 [GRMZM2G063949] or LOC103636518 [GRMZM2G370048] or LOC100274888 [GRMZM2G177373] or LOC100282841 [GRMZM2G167872] or LOC100193447 [GRMZM2G165357] or LOC100284854 [GRMZM2G359234]

2301. EC 2.4.2.41 (XylogalacturonanSynthesis-mod) (XylogalacturonanSynthesis_mod_Day)
   Homogalacturonan-monomer-equivalent Day + UDP-alpha-D-xylose (UDP-D-XYLOSE) Day ⇌ UDP Day + Xylogalacturonan-monomer-equivalent Day  (cytoplasm Day)
   Genes: LOC100381534 [GRMZM2G035377] or LOC100193644 [GRMZM2G018962] or LOC103632072 [GRMZM2G001938] or LOC100383044 [GRMZM2G113245] or LOC103651446 [GRMZM2G048010] or LOC100282889 [GRMZM2G023020] or LOC103639747 [GRMZM2G325561] or GRMZM2G059825 or LOC100280877 [GRMZM2G000976] or LOC100384778 [GRMZM2G134308] or LOC107275237 [GRMZM2G448834] or LOC103634736 [GRMZM2G322047] or LOC103627408 [GRMZM2G149189] or GRMZM2G059845 or LOC100274514 [GRMZM2G056702]

2302. EC 2.4.1.115 (PELUDP-RXN) (PELUDP_RXN_Day)
   pelargonidin (PELARGONIDIN-CMPD) Day + UDP-GLUCOSE Day ⇌ UDP Day + pelargonidin-3-O-beta-D-glucoside (PELARGONIDIN-3-GLUCOSIDE-CMPD) Day + H+ (PROTON) Day  (cytoplasm Day)
   Genes: LOC100272814 [GRMZM2G066067] or LOC100192114 [GRMZM2G015709] or GRMZM2G061289 or GRMZM2G061321 or LOC100282556 [GRMZM2G383404] or LOC100281284 [GRMZM2G135722] or LOC100284228 [GRMZM2G022266] or LOC100217238 [GRMZM2G022242]

2303. EC 2.4.1.- (RXN-7828) (RXN_7828_Day)
   pelargonidin-3-O-beta-D-glucoside (PELARGONIDIN-3-GLUCOSIDE-CMPD) Day + UDP-GLUCOSE Day ⇌ pelargonidin-3,5-diglucoside (CPD-7137) Day + UDP Day + H+ (PROTON) Day  (cytoplasm Day)
   Genes: LOC100273555 [GRMZM2G106443] or LOC100283006 [GRMZM5G896260] or LOC100856925 [GRMZM5G832805] or GRMZM2G475884

2304. EC 2.7.1.91 (SPHINGANINE-KINASE-RXN) (SPHINGANINE_KINASE_RXN_Day)
   dihydrosphingosine (CPD-13612) Day + ATP Day ⇌ sphinganine 1-phosphate (CPD-649) Day + ADP Day + H+ (PROTON) Day  (cytoplasm Day)
   Genes: LOC103653085 [GRMZM2G088549] or LOC100304372 [GRMZM2G053766] or LOC100383275 [GRMZM2G057475]

2305. EC 2.2.1.6 (ACETOOHBUTSYN-RXN) (ACETOOHBUTSYN_RXN_Day)
   2-OXOBUTANOATE Day + PYRUVATE Day + H+ (PROTON) Day ⇌ 2-aceto-2-hydroxy-butanoate (2-ACETO-2-HYDROXY-BUTYRATE) Day + CO2 (CARBON-DIOXIDE) Day  (cytoplasm Day)
   Genes: LOC100285396 [GRMZM2G143008] or LOC100274341 [GRMZM2G143357] or LOC100279727 [GRMZM2G077215] or LOC100284799 [GRMZM2G407044] or LOC100381801 [GRMZM2G007647]

2306. EC 1.1.1.86 (ACETOOHBUTREDUCTOISOM-RXN) (ACETOOHBUTREDUCTOISOM_RXN_Day)
   NADPH Day + 2-aceto-2-hydroxy-butanoate (2-ACETO-2-HYDROXY-BUTYRATE) Day + H+ (PROTON) Day ⇌ NADP+ (NADP) Day + 2,3-dihydroxy-3-methylvalerate (1-KETO-2-METHYLVALERATE) Day  (cytoplasm Day)
   Genes: LOC109939168 [GRMZM2G161868] or LOC100193695 [GRMZM2G004382]

2307. EC 1.14.13.- (RXN-4231) (RXN_4231_Day)
   NADPH Day + campest-4-en-3-one (CPD-698) Day + oxygen (OXYGEN-MOLECULE) Day + H+ (PROTON) Day ⇌ H2O (WATER) Day + NADP+ (NADP) Day + (22alpha)-hydroxy-campest-4-en-3-one (CPD-3945) Day  (cytoplasm Day)
   Genes: LOC100191562 [GRMZM2G065635] or GRMZM2G017730 or LOC100217085 [GRMZM2G107199]

2308. RXN-4226 (RXN_4226_Day)
   (22alpha)-hydroxy-campesterol (CPD-3943) Day ⇌ 2 H+ (PROTON) Day + (22alpha)-hydroxy-campest-4-en-3-one (CPD-3945) Day  (cytoplasm Day)

2309. EC 2.7.1.153 (2.7.1.153-RXN) (EC_2_7_1_153_Day)
   PHOSPHATIDYL-MYO-INOSITOL-45-BISPHOSPHA Day + ATP Day ⇌ PHOSPHATIDYLINOSITOL-345-TRIPHOSPHATE Day + H+ (PROTON) Day + ADP Day  (cytoplasm Day)

2310. EC 3.1.3.67 (3.1.3.67-RXN) (EC_3_1_3_67_Day)
   H2O (WATER) Day + PHOSPHATIDYLINOSITOL-345-TRIPHOSPHATE Day ⇌ phosphate (|Pi|) Day + PHOSPHATIDYL-MYO-INOSITOL-45-BISPHOSPHA Day  (cytoplasm Day)
   Genes: LOC103648286 [GRMZM2G132468]

2311. EC 3.1.3.56 (3.1.3.56-RXN) (EC_3_1_3_56_Day)
   H2O (WATER) Day + D-myo-inositol (1,4,5)-trisphosphate (INOSITOL-1-4-5-TRISPHOSPHATE) Day ⇌ phosphate (|Pi|) Day + D-myo-inositol (1,4)-bisphosphate (INOSITOL-1-4-BISPHOSPHATE) Day  (cytoplasm Day)
   Genes: LOC103629231 [GRMZM2G174031] or LOC103637855 [GRMZM2G093772] or LOC103636564 [GRMZM2G529768] or AC207628.4_FG009 or LOC103632710 [GRMZM2G151921] or LOC100274100 [GRMZM2G335930] or LOC100281560 [GRMZM2G355381] or LOC100192520 [GRMZM2G101000] or LOC100279724 [GRMZM2G043191] or LOC100381588 [GRMZM2G017237] or LOC103630656 [GRMZM2G159008] or LOC103654251 [GRMZM2G021889] or LOC103632989 [GRMZM2G423567] or LOC100282945 [GRMZM2G157267] or LOC103653189 [GRMZM2G065225] or LOC103626015 [GRMZM2G094900] or LOC100285261 [GRMZM2G352898] or LOC103647560 [GRMZM2G422045] or LOC100194149 [GRMZM2G366698] or LOC103632346 [GRMZM2G054936] or AC198179.4_FG002 or AC198179.4_FG001 or LOC100193277 [GRMZM2G004301] or GRMZM5G868120 or LOC103642551 [GRMZM5G896294] or LOC103630655 [GRMZM2G158972] or LOC103643778 [GRMZM2G369130] or LOC103654315 [GRMZM2G174739] or LOC103642551 [GRMZM2G329909] or GRMZM2G088007 or LOC103639378 [GRMZM2G178279] or LOC103644163 [GRMZM2G371210] or LOC103625816 [GRMZM2G306062] or LOC100280721 [GRMZM2G152390]

2312. EC 3.1.3.5 (AMP-DEPHOSPHORYLATION-RXN) (AMP_DEPHOSPHORYLATION_RXN_Day)
   H2O (WATER) Day + AMP Day ⇌ phosphate (|Pi|) Day + ADENOSINE Day  (cytoplasm Day)
   Genes: LOC100284093 [GRMZM2G157310] or LOC100193261 [GRMZM2G044819] or LOC100284660 [GRMZM2G122139] or LOC100384794 [GRMZM2G040945]

2313. EC 2.7.1.20 (ADENOSINE-KINASE-RXN) (ADENOSINE_KINASE_RXN_Day)
   ATP Day + ADENOSINE Day ⇌ AMP Day + ADP Day + H+ (PROTON) Day  (cytoplasm Day)
   Genes: LOC541999 [GRMZM2G540538] or LOC103646212 [GRMZM2G089767] or LOC103653801 [GRMZM2G135132]

2314. EC 2.7.1.150 (2.7.1.150-RXN) (EC_2_7_1_150_Day)
   ATP Day + CPD-177 Day ⇌ 1-PHOSPHATIDYL-1D-MYO-INOSITOL-35-BISPH Day + H+ (PROTON) Day + ADP Day  (cytoplasm Day)
   Genes: LOC100193462 [GRMZM2G132373] or LOC103643294 [GRMZM2G092595] or LOC103632727 [GRMZM2G066876] or LOC103636073 [GRMZM2G111208] or LOC103653169 [GRMZM2G059179] or LOC103646184 [GRMZM2G428386] or LOC103628939 [GRMZM2G040296] or LOC103653328 [GRMZM2G153722] or LOC103650943 [GRMZM2G343218]

2315. EC 2.7.1.154 (2.7.1.154-RXN) (EC_2_7_1_154_Day)
   CPD-1108 Day + ATP Day ⇌ 1-PHOSPHATIDYL-1D-MYO-INOSITOL-34-BISPH Day + H+ (PROTON) Day + ADP Day  (cytoplasm Day)

2316. EC 2.7.1.159 (2.7.1.139-RXN) (EC_2_7_1_159_Day)
   D-myo-inositol (1,3,4)-trisphosphate (INOSITOL-1-3-4-TRIPHOSPHATE) Day + ATP Day ⇌ D-myo-inositol (1,3,4,5)-tetrakisphosphate (CPD-506) Day + ADP Day + H+ (PROTON) Day  (cytoplasm Day)
   Genes: LOC100282774 [GRMZM2G167957] or LOC100194132 [GRMZM2G179473] or GRMZM2G056829 or LOC732818 [GRMZM2G456626] or LOC103627151 [GRMZM2G084609] or LOC100282992 [GRMZM2G149903]

2317. EC 2.7.1.127 (2.7.1.127-RXN) (EC_2_7_1_127_Day)
   D-myo-inositol (1,4,5)-trisphosphate (INOSITOL-1-4-5-TRISPHOSPHATE) Day + ATP Day ⇌ D-myo-inositol (1,3,4,5)-tetrakisphosphate (CPD-506) Day + H+ (PROTON) Day + ADP Day  (cytoplasm Day)
   Genes: LOC103630133 [GRMZM2G094666] or LOC100280570 [GRMZM2G368799] or LOC103631504 [GRMZM2G149372] or LOC103626177 [GRMZM2G066735] or LOC103643659 [GRMZM2G110622]

2318. EC 3.1.3.56 (RXN-8730) (RXN_8730_Day)
   H2O (WATER) Day + D-myo-inositol (1,3,4,5)-tetrakisphosphate (CPD-506) Day ⇌ phosphate (|Pi|) Day + D-myo-inositol (1,3,4)-trisphosphate (INOSITOL-1-3-4-TRIPHOSPHATE) Day  (cytoplasm Day)
   Genes: LOC103629231 [GRMZM2G174031] or LOC103637855 [GRMZM2G093772] or LOC103636564 [GRMZM2G529768] or AC207628.4_FG009 or LOC103632710 [GRMZM2G151921] or LOC100274100 [GRMZM2G335930] or LOC100281560 [GRMZM2G355381] or LOC100192520 [GRMZM2G101000] or LOC100279724 [GRMZM2G043191] or LOC100381588 [GRMZM2G017237] or LOC103630656 [GRMZM2G159008] or LOC103654251 [GRMZM2G021889] or LOC103632989 [GRMZM2G423567] or LOC100282945 [GRMZM2G157267] or LOC103653189 [GRMZM2G065225] or LOC103626015 [GRMZM2G094900] or LOC100285261 [GRMZM2G352898] or LOC103647560 [GRMZM2G422045] or LOC100194149 [GRMZM2G366698] or LOC103632346 [GRMZM2G054936] or AC198179.4_FG002 or AC198179.4_FG001 or LOC100193277 [GRMZM2G004301] or GRMZM5G868120 or LOC103642551 [GRMZM5G896294] or LOC103630655 [GRMZM2G158972] or LOC103643778 [GRMZM2G369130] or LOC103654315 [GRMZM2G174739] or LOC103642551 [GRMZM2G329909] or GRMZM2G088007 or LOC103639378 [GRMZM2G178279] or LOC103644163 [GRMZM2G371210] or LOC103625816 [GRMZM2G306062] or LOC100280721 [GRMZM2G152390]

2319. EC 2.7.1.159 (2.7.1.133-RXN) (_2_7_1_133_RXN_Day)
   D-myo-inositol (1,3,4)-trisphosphate (INOSITOL-1-3-4-TRIPHOSPHATE) Day + ATP Day ⇌ D-myo-inositol (1,3,4,6)-tetrakisphosphate (CPD-505) Day + ADP Day + H+ (PROTON) Day  (cytoplasm Day)
   Genes: LOC100282774 [GRMZM2G167957] or LOC100194132 [GRMZM2G179473] or GRMZM2G056829 or LOC732818 [GRMZM2G456626] or LOC103627151 [GRMZM2G084609] or LOC100282992 [GRMZM2G149903]

2320. EC 2.7.1.46 (L-ARABINOKINASE-RXN-CPD-12045/ATP//CPD-1825/ADP/PROTON.35.) (L_ARABINOKINASE_RXN_CPD_12045_ATP__CPD_1825_ADP_PROTON_35__Day)
   alpha-L-arabinofuranose (CPD-12045) Day + ATP Day ⇌ beta-L-arabinose 1-phosphate (CPD-1825) Day + H+ (PROTON) Day + ADP Day  (cytoplasm Day)
   Genes: AC208341.4_FG008 or LOC103626414 [GRMZM2G098900] or LOC103654924 [GRMZM2G165931]

2321. EC 2.7.7.37 (RXN-7381) (RXN_7381_Day)
   UDP Day + beta-L-arabinose 1-phosphate (CPD-1825) Day + H+ (PROTON) Day ⇌ phosphate (|Pi|) Day + UDP-L-ARABINOSE Day  (cytoplasm Day)
   Genes: LOC100382378 [GRMZM2G116586] or LOC100285949 [GRMZM2G161493]

2322. EC 5.1.3.5 (UDP-ARABINOSE-4-EPIMERASE-RXN) (UDP_ARABINOSE_4_EPIMERASE_RXN_Day)
   UDP-alpha-D-xylose (UDP-D-XYLOSE) Day ⇌ UDP-L-ARABINOSE Day  (cytoplasm Day)
   Genes: LOC103630944 [GRMZM2G373227] or GRMZM5G888791 or LOC100383103 [GRMZM2G145460] or GRMZM2G325296 or GRMZM5G877773 or LOC100280696 [GRMZM2G040397] or LOC100304323 [GRMZM2G000632] or LOC100383292 [GRMZM5G830983]

2323. EC 6.3.3.2 (5-FORMYL-THF-CYCLO-LIGASE-RXN) (EC_6_3_3_2_Day)
   5-formyl-tetrahydrofolate (5-FORMYL-THF) Day + ATP Day ⇌ phosphate (|Pi|) Day + ADP Day + 5,10-methenyltetrahydrofolate (5-10-METHENYL-THF) Day  (cytoplasm Day)
   Genes: LOC103647771 [GRMZM5G807835]

2324. RXN-6321 (RXN_6321_Day)
   H2O (WATER) Day + 5,10-methenyltetrahydrofolate (5-10-METHENYL-THF) Day ⇌ 5-formyl-tetrahydrofolate (5-FORMYL-THF) Day + H+ (PROTON) Day  (cytoplasm Day)

2325. EC 3.5.4.16 (GTP-CYCLOHYDRO-I-RXN) (GTP_CYCLOHYDRO_I_RXN_Day)
   GTP Day + H2O (WATER) Day ⇌ FORMATE Day + 7,8-dihydroneopterin triphosphate (DIHYDRONEOPTERIN-P3) Day + H+ (PROTON) Day  (cytoplasm Day)
   Genes: LOC100283069 [GRMZM2G062420] or LOC100193984 [GRMZM2G106376]

2326. EC 4.2.1.24 (PORPHOBILSYNTH-RXN) (PORPHOBILSYNTH_RXN_Day)
   2 5-AMINO-LEVULINATE Day ⇌ 2 H2O (WATER) Day + H+ (PROTON) Day + PORPHOBILINOGEN Day  (cytoplasm Day)
   Genes: GRMZM2G397247

2327. EC 1.-.-.- (RXN-8704) (RXN_8704_Day)
   oxygen (OXYGEN-MOLECULE) Day + 2 H+ (PROTON) Day + (+)-sesamolinol (CPD-8927) Day ⇌ 2 H2O (WATER) Day + (+)-sesamolin (CPD-8928) Day  (cytoplasm Day)

2328. EC 1.-.-.- (RXN-8705) (RXN_8705_Day)
   (+)-sesamin (CPD-8922) Day + 2 H+ (PROTON) Day + oxygen (OXYGEN-MOLECULE) Day ⇌ H2O (WATER) Day + (+)-sesamolin (CPD-8928) Day  (cytoplasm Day)

2329. EC 1.-.-.- (RXN-8703) (RXN_8703_Day)
   (+)-piperitol (CPD-8921) Day + oxygen (OXYGEN-MOLECULE) Day + 2 H+ (PROTON) Day ⇌ H2O (WATER) Day + (+)-sesamolinol (CPD-8927) Day  (cytoplasm Day)

2330. EC 3.6.1.15 (RXN-12195) (RXN_12195_Day)
   H2O (WATER) Day + CTP Day ⇌ phosphate (|Pi|) Day + CDP Day + H+ (PROTON) Day  (cytoplasm Day)
   Genes: LOC100281594 [GRMZM2G152457] or LOC103634608 [GRMZM2G124209] or GRMZM2G106618 or LOC103631588 [GRMZM2G089092] or LOC100381419 [GRMZM2G085711] or LOC100272244 [GRMZM2G131026] or LOC103647945 [GRMZM2G003331]

2331. EC 2.7.1.- (RXN-11625) (RXN_11625_Day)
   (2E,6E)-farnesol (2-TRANS6-TRANS-FARNESOL) Day + CTP Day ⇌ CDP Day + H+ (PROTON) Day + 2-trans,-6-trans-farnesyl monophosphate (CPD-12587) Day  (cytoplasm Day)

2332. EC 2.7.4.- (RXN-11626) (RXN_11626_Day)
   CTP Day + 2-trans,-6-trans-farnesyl monophosphate (CPD-12587) Day ⇌ (2E,6E)-farnesyl diphosphate (FARNESYL-PP) Day + CDP Day  (cytoplasm Day)

2333. EC 2.7.4.25 (RXN-11832) (RXN_11832_Day)
   ATP Day + CMP Day ⇌ CDP Day + ADP Day  (cytoplasm Day)

2334. EC 2.5.1.21 (RXN-13162-FARNESYL-PP/NADH/PROTON//SQUALENE/NAD/PPI.42.) (RXN_13162_FARNESYL_PP_NADH_PROTON__SQUALENE_NAD_PPI_42__Day)
   2 (2E,6E)-farnesyl diphosphate (FARNESYL-PP) Day + NADH Day + H+ (PROTON) Day ⇌ 2 diphosphate (PPI) Day + SQUALENE Day + NAD+ (NAD) Day  (cytoplasm Day)
   Genes: LOC541614 [GRMZM2G108225] or LOC100191601 [GRMZM2G029396]

2335. EC 1.1.1.1 (ALCOHOL-DEHYDROG-GENERIC-RXN-CPD-13229/NAD//CPD-13228/NADH/PROTON.37.) (ALCOHOL_DEHYDROG_GENERIC_RXN_CPD_13229_NAD__CPD_13228_NADH_PROTON_37__Day)
   NAD+ (NAD) Day + trans-2-pentenol (CPD-13229) Day ⇌ NADH Day + H+ (PROTON) Day + trans-2-pentenal (CPD-13228) Day  (cytoplasm Day)
   Genes: LOC100283001 [GRMZM2G107076] or GRMZM5G836994 or LOC100272578 [GRMZM2G149272] or LOC100272357 [GRMZM2G152981] or LOC103651053 [GRMZM2G141350] or LOC100193894 [GRMZM2G397055] or LOC100383565 [GRMZM2G152975] or LOC542166 [GRMZM2G075333] or LOC100284029 [GRMZM2G179981] or GRMZM5G824600 or LOC100273217 [GRMZM2G154007] or LOC100273263 [GRMZM2G700188] or LOC542363 [GRMZM2G442658] or LOC100191997 [GRMZM2G048522] or LOC100382272 [GRMZM2G055320] or GRMZM2G168893 or LOC103653944 [GRMZM2G054013] or LOC100191263 [GRMZM2G110881] or GRMZM2G174732 or LOC100193896 [GRMZM2G468439] or LOC542364 [GRMZM2G098346] or LOC542650 [GRMZM2G004683]

2336. EC 1.1.1.- (RXN-12297) (RXN_12297_Day)
   NADPH Day + H+ (PROTON) Day + trans-2-pentenal (CPD-13228) Day ⇌ NADP+ (NADP) Day + trans-2-pentenol (CPD-13229) Day  (cytoplasm Day)
   Genes: GRMZM5G836994 or LOC100273263 [GRMZM2G700188]

2337. EC 1.14.13.- (RXN-1063) (RXN_1063_Day)
   2 NADPH Day + oleate (OLEATE-CPD) Day + oxygen (OXYGEN-MOLECULE) Day ⇌ H2O (WATER) Day + 18-HYDROXYOLEATE Day + 2 NADP+ (NADP) Day  (cytoplasm Day)
   Genes: ts5 [GRMZM2G177668] or LOC103640750 [GRMZM2G159179] or LOC100501810 [GRMZM2G062151] or LOC100382251 [GRMZM2G171139] or LOC100381980 [GRMZM2G164074] or LOC103650734 [GRMZM2G065245] or LOC100192011 [GRMZM2G020500] or LOC100272850 [GRMZM5G810393] or LOC103636463 [GRMZM2G396248] or LOC103640758 [GRMZM2G016264] or LOC100273463 [GRMZM2G350020] or LOC100192044 [GRMZM2G083574] or LOC100191675 [GRMZM2G132478] or LOC100501815 [GRMZM2G424804]

2338. EC 1.14.13.- (RXN-8696) (RXN_8696_Day)
   NADPH Day + (+)-piperitol (CPD-8921) Day + oxygen (OXYGEN-MOLECULE) Day + H+ (PROTON) Day ⇌ 2 H2O (WATER) Day + NADP+ (NADP) Day + (+)-sesamin (CPD-8922) Day  (cytoplasm Day)
   Genes: AF546187.1_FG011 or GRMZM2G394688

2339. RXN-7630 (RXN_7630_Day)
   NADPH Day + 4-coumaroyl-4'-hydroxyphenyllactate (CPD-6976) Day + oxygen (OXYGEN-MOLECULE) Day + H+ (PROTON) Day ⇌ H2O (WATER) Day + NADP+ (NADP) Day + 4-coumaroyl-3',4'-dihydroxyphenyllactate (CPD-6978) Day  (cytoplasm Day)

2340. EC 1.14.13.- (RXN-8695) (RXN_8695_Day)
   NADPH Day + oxygen (OXYGEN-MOLECULE) Day + (+)-pinoresinol (CPD-8905) Day + H+ (PROTON) Day ⇌ 2 H2O (WATER) Day + (+)-piperitol (CPD-8921) Day + NADP+ (NADP) Day  (cytoplasm Day)
   Genes: AF546187.1_FG011 or GRMZM2G394688

2341. RXN-1405 (RXN_1405_Day)
   NADPH Day + oxygen (OXYGEN-MOLECULE) Day + TRYPTAMINE Day ⇌ H2O (WATER) Day + NADP+ (NADP) Day + N-HYDROXYL-TRYPTAMINE Day  (cytoplasm Day)
   Genes: LOC100192827 [GRMZM2G017193] or LOC100037821 [GRMZM2G091819] or LOC103649553 [GRMZM2G013045] or GRMZM2G172300 or GRMZM2G333035 or LOC100281570 [GRMZM2G159393] or LOC100283420 [GRMZM2G328780] or LOC100282977 [GRMZM2G025748] or LOC103629142 [GRMZM2G108501] or LOC100281459 [GRMZM2G132489] or AC212040.2_FG002 or LOC100282971 [GRMZM2G019515] or LOC103646858 [GRMZM2G141383] or LOC100285486 [GRMZM2G107761] or LOC103631751 [GRMZM2G480386] or LOC100280444 [GRMZM2G025222] or LOC100281864 [GRMZM2G333478]

2342. EC 1.14.13.- (RXN-4225) (RXN_4225_Day)
   NADPH Day + oxygen (OXYGEN-MOLECULE) Day + H+ (PROTON) Day + campesterol (CPD-707) Day ⇌ H2O (WATER) Day + (22alpha)-hydroxy-campesterol (CPD-3943) Day + NADP+ (NADP) Day  (cytoplasm Day)
   Genes: LOC100191562 [GRMZM2G065635] or GRMZM2G017730 or LOC100217085 [GRMZM2G107199]

2343. EC 1.1.1.- (RXN-11002) (RXN_11002_Day)
   NADP+ (NADP) Day + 4-hydroxybutanoate (4-HYDROXY-BUTYRATE) Day ⇌ NADPH Day + succinate semialdehyde (SUCC-S-ALD) Day + H+ (PROTON) Day  (cytoplasm Day)
   Genes: LOC100274499 [GRMZM2G135526] or LOC100282392 [GRMZM2G024303]

2344. EC 1.3.1.83 (RXN-10625) (RXN_10625_Day)
   3 NADP+ (NADP) Day + phytyl diphosphate (PHYTYL-PYROPHOSPHATE) Day ⇌ 3 NADPH Day + 3 H+ (PROTON) Day + all-trans-geranyl-geranyl diphosphate (GERANYLGERANYL-PP) Day  (cytoplasm Day)
   Genes: LOC100283007 [GRMZM2G105644] or LOC103649981 [GRMZM2G419111]

2345. EC 1.1.1.65 (PYRIDOXINE-4-DEHYDROGENASE-RXN) (PYRIDOXINE_4_DEHYDROGENASE_RXN_Day)
   NADP+ (NADP) Day + PYRIDOXINE Day ⇌ NADPH Day + PYRIDOXAL Day + H+ (PROTON) Day  (cytoplasm Day)
   Genes: LOC100283595 [GRMZM2G024315] or LOC100282958 [GRMZM2G052812] or LOC100273138 [GRMZM2G020631] or LOC100194055 [GRMZM5G813143] or LOC100191240 [GRMZM2G176903]

2346. EC 1.14.13.88 (RXN-13717-NARINGENIN-CMPD/NADPH/OXYGEN-MOLECULE/PROTON//CPD-7214/NADP/WATER.66.) (RXN_13717_NARINGENIN_CMPD_NADPH_OXYGEN_MOLECULE_PROTON__CPD_7214_NADP_WATER_66__Day)
   2 NADPH Day + 2 oxygen (OXYGEN-MOLECULE) Day + 2 H+ (PROTON) Day + (S)-naringenin (NARINGENIN-CMPD) Day ⇌ 2 H2O (WATER) Day + (2S)-dihydrotricetin (CPD-7214) Day + 2 NADP+ (NADP) Day  (cytoplasm Day)
   Genes: LOC100383035 [GRMZM2G074169] or LOC103625878 [GRMZM2G071745] or GRMZM2G031909 or LOC103627487 [GRMZM2G135385] or LOC100284951 [GRMZM5G822100] or LOC103639113 [GRMZM2G085812] or LOC103639113 [GRMZM2G119067] or LOC103653333 [GRMZM5G884985] or LOC100381910 [GRMZM2G028986] or LOC100273958 [GRMZM2G067601] or LOC100284686 [GRMZM2G091588] or LOC103636404 [GRMZM2G470442] or LOC100272754 [GRMZM5G829554]

2347. RXN-7922 (RXN_7922_Day)
   (2S)-dihydrotricetin (CPD-7214) Day + oxygen (OXYGEN-MOLECULE) Day + 2-oxoglutarate (2-KETOGLUTARATE) Day ⇌ CO2 (CARBON-DIOXIDE) Day + succinate (SUC) Day + dihydromyricetin (CPD-7087) Day  (cytoplasm Day)
   Genes: LOC100384012 [GRMZM2G127668] or AC234528.1_FG006 or LOC100283169 [GRMZM2G060940] or LOC100284800 [GRMZM2G099467] or LOC100280519 [GRMZM2G175343] or LOC100283148 [GRMZM2G002704] or LOC103643735 [GRMZM2G341460] or LOC103655881 [GRMZM2G326114] or LOC542712 [GRMZM2G062396] or LOC100383581 [GRMZM2G025536] or LOC100283080 [GRMZM2G127232] or GRMZM2G475380 or LOC100501142 [GRMZM2G050234] or LOC103627785 [GRMZM2G069298] or LOC103645859 [GRMZM2G022836] or LOC103642860 [GRMZM2G322586] or LOC100272992 [GRMZM2G152801]